Model Exported from COBRA Toolbox (emilpaulitz/PCM): transport
Organism: Arabidopsis thaliana
113 reactions and 6 genes.

1. t_CLT
   gamma-L-Glutamyl-L-cysteine [chloroplast] -> gamma-L-Glutamyl-L-cysteine [cytosol]

2. glycolate transporter (t_GA)
   Glycolate [chloroplast] <-> Glycolate [cytosol] + photorespiration exchange constraint [chloroplast]

3. glycerate transporter (t_Gl)
   Glycerate [chloroplast] <-> D-glycerate [cytosol] + photorespiration exchange constraint [chloroplast]

4. t_MEX
   Maltose [chloroplast] -> Maltose [cytosol]

5. t_PPT
   Orthophosphate [chloroplast] + Phosphoenolpyruvate [cytosol] <-> Orthophosphate [cytosol] + Phosphoenolpyruvate [chloroplast]

6. t_XPT_E4P
   Orthophosphate [chloroplast] + D-Erythrose 4-phosphate [cytosol] -> Orthophosphate [cytosol] + Erythrose 4-phosphate [chloroplast]

7. t_XPT_R5P
   Orthophosphate [chloroplast] + D-Ribulose 5-phosphate [cytosol] -> Orthophosphate [cytosol] + Ribulose 5-phosphate [chloroplast]

8. t_XPT_X5P
   Orthophosphate [chloroplast] + D-Xylulose 5-phosphate [cytosol] -> Orthophosphate [cytosol] + Xylulose 5-phosphate [chloroplast]

9. t_pGlcT
   Glucose [chloroplast] -> Glucose [cytosol]

10. AC diffusion (Tr_AC1)
   Acetate [cytosol] <-> Acetate [chloroplast]

11. Brittle1 protein transporter (Tr_BT11)
   Adenosine 5-monophosphate [chloroplast] -> Adenosine 5-monophosphate [cytosol]

12. NAD transporter (Tr_NDT1)
   Adenosine 5-monophosphate [chloroplast] + Nicotinamide adenine dinucleotide [cytosol] <-> Nicotinamide adenine dinucleotide [chloroplast] + Adenosine 5-monophosphate [cytosol]

13. Brittle1 protein transporter (Tr_BT12)
   Adenosine 5-diphosphate [chloroplast] -> Adenosine 5-diphosphate [cytosol]

14. t_NTT
   Adenosine 5-triphosphate [cytosol] + Adenosine 5-diphosphate [chloroplast] <-> Adenosine 5-triphosphate [chloroplast] + Adenosine 5-diphosphate [cytosol]

15. Brittle1 protein transporter (Tr_BT13)
   Adenosine 5-triphosphate [chloroplast] -> Adenosine 5-triphosphate [cytosol]

16. Import Pi (Tr_Pi)
   3 Adenosine 5-triphosphate [cytosol] + 3 H2O, water [cytosol] -> 3 Adenosine 5-diphosphate [cytosol] + Orthophosphate [chloroplast] + 2 Orthophosphate [cytosol] + 3 H+, proton [chloroplast]

17. NAD transporter (Tr_NDT2)
   Adenosine 5-diphosphate [chloroplast] + Nicotinamide adenine dinucleotide [cytosol] <-> Nicotinamide adenine dinucleotide [chloroplast] + Adenosine 5-diphosphate [cytosol]

18. transport, PC (Tr_H)
   H+, proton [cytosol] <-> H+, proton [chloroplast]

19. Tr_Pyr_H_hc
   H+, proton [cytosol] + Pyruvate [cytosol] <-> Pyruvate [chloroplast] + H+, proton [chloroplast]

20. Tr_Pyr_Mal_hc
   Pyruvate [chloroplast] + Malate [cytosol] <-> Malate [chloroplast] + Pyruvate [cytosol]

21. t_DiT1
   alpha-Ketoglutarate, 2-Oxoglutarate [cytosol] + Malate [chloroplast] -> alpha-Ketoglutarate, 2-Oxoglutarate [chloroplast] + Malate [cytosol]

22. t_DiT2
   Glutamate [chloroplast] + Malate [cytosol] -> Glutamate [cytosol] + Malate [chloroplast]

23. Glu importer (Tr_Glu2)
   Glutamate [cytosol] -> Glutamate [chloroplast]

24. t_DiT1b
   Oxaloacetate [cytosol] + Malate [chloroplast] -> Oxaloacetate [chloroplast] + Malate [cytosol]

25. Nucleotide transporter (Tr_NTT)
   Adenosine 5-triphosphate [cytosol] + Adenosine 5-diphosphate [chloroplast] + Orthophosphate [chloroplast] -> Adenosine 5-triphosphate [chloroplast] + Adenosine 5-diphosphate [cytosol] + Orthophosphate [cytosol]

26. transport, CAs (Tr_Cas_h)
   N-Carbamoyl-L-aspartate [chloroplast] <-> N-Carbamoyl-L-aspartate [cytosol] + Pyrimidine (precursor) ex-/import pseudo metabolite [chloroplast]

27. transport, Uracil (Tr_Ura)
   H+, proton [cytosol] + Uracil [cytosol] + Pyrimidine (precursor) ex-/import pseudo metabolite [chloroplast] -> H+, proton [chloroplast] + Uracil [chloroplast]

28. transport, CMP (Tr_CMPh)
   Cytidine 5-monophosphate [chloroplast] <-> Cytidine 5-monophosphate [cytosol]

29. CO2 diffusion (Tr_CO2h)
   CO2, carbon dioxide [cytosol] <-> CO2, carbon dioxide [chloroplast]

30. transport, Coenzyme-A (Tr_CoA_c1)
   Coenzyme A [cytosol] <-> Coenzyme A [chloroplast]

31. transport, CTP (Tr_CTPh)
   Cytidine triphosphate [cytosol] <-> Cytidine triphosphate [chloroplast]

32. Fum exporter (Tr_Fum)
   Fumarate [chloroplast] -> Fumarate [cytosol]

33. transport, GDP (Tr_GDP)
   Guanosine diphosphate [cytosol] <-> Guanosine diphosphate [chloroplast]

34. G6P exporter (Tr_GPT1)
   Orthophosphate [chloroplast] + beta-D-glucose 6-phosphate [cytosol] -> Orthophosphate [cytosol] + beta-D-glucose 6-phosphate [chloroplast]

35. transport, GTP (Tr_GTP)
   Guanosine triphosphate [cytosol] <-> Guanosine triphosphate [chloroplast]

36. H2O diffusion (Tr_H2Oh)
   H2O, water [cytosol] <-> H2O, water [chloroplast]

37. H2S diffusion (Tr_H2S1)
   Hydrosulfide [cytosol] <-> Hydrosulfide [chloroplast]

38. H-Cys exporter (Tr_HCys)
   Homocysteine [chloroplast] -> Homocysteine [cytosol]

39. transport, MOB (Tr_MOB_c1)
   3-Methyl-2-oxobutanoate [chloroplast] <-> 3-Methyl-2-oxobutanoate [cytosol]

40. transport, NAR (Tr_NAR)
   Nicotinic acid ribonucleotide [chloroplast] <-> Nicotinic acid ribonucleotide [cytosol]

41. NAD transporter (Tr_NDT3)
   Nicotinamide adenine dinucleotide [cytosol] <-> Nicotinamide adenine dinucleotide [chloroplast]

42. NO2 transporter (Tr_NO2)
   Nitrite [cytosol] -> Nitrite [chloroplast]

43. O2 diffusion (Tr_O2h)
   O2, oxygen [cytosol] <-> O2, oxygen [chloroplast]

44. Phe exporter (Tr_Phe2)
   Phenylalanine [chloroplast] -> Phenylalanine [cytosol]

45. Polyol transporter 5 (Tr_PLT5)
   D-Ribose [cytosol] -> D-Ribose [chloroplast]

46. PRPP exporter (Tr_PRPP)
   5-Phosphoribosyl 1-pyrophosphate [chloroplast] -> 5-Phosphoribosyl 1-pyrophosphate [cytosol]

47. Ser exporter (Tr_Ser2)
   Serine [chloroplast] -> Serine [cytosol]

48. SO4 diffusion (Tr_SO4)
   Sulfate [cytosol] <-> Sulfate [chloroplast]

49. TP/Pi translocator (Tr_TPT2)
   Orthophosphate [cytosol] + Glyceraldehyde 3-phosphate [chloroplast] <-> Orthophosphate [chloroplast] + Glyceraldehyde 3-phosphate [cytosol]

50. TP/Pi translocator (Tr_TPT3)
   Orthophosphate [cytosol] + Dihydroxyacetone phosphate [chloroplast] <-> Orthophosphate [chloroplast] + Dihydroxyacetone phosphate [cytosol]

51. transport, dAD (Tr_DHL_h)
   (R)-N6-dihydrolipoyl-L-lysyl-(protein) [cytosol] <-> (R)-N6-dihydrolipoyl-L-lysyl-(protein) [chloroplast]

52. transport, SA (Tr_SA)
   Shikimate [chloroplast] <-> Shikimate [cytosol]

53. Lys exporter (Tr_Lys2)
   Lysine [chloroplast] -> Lysine [cytosol]

54. ABC Acyl Transporter D family member 2, chloroplastic (ABCAT_h1)
   [FA0705] CoA 16:0 [Palmitoyl-CoA] [outerChloroplastEnvelopeMembrane] -> [FA0705] CoA 16:0 [Palmitoyl-CoA] [cytosol]

55. ABC Acyl Transporter D family member 2, chloroplastic (ABCAT_h2)
   [FA0705] CoA 18:0 [Stearoyl-CoA] [outerChloroplastEnvelopeMembrane] -> [FA0705] CoA 18:0 [Stearoyl-CoA] [cytosol]

56. ABC Acyl Transporter D family member 2, chloroplastic (ABCAT_h3)
   [FA0705] CoA 18:1(9Z) [Oleoyl-CoA] [outerChloroplastEnvelopeMembrane] -> [FA0705] CoA 18:1(9Z) [Oleoyl-CoA] [cytosol]

57. protein FATTY ACID EXPORT 1, chloroplastic (FAX1_h1)
   [FA0101] FA 16:0 [chloroplast] -> [FA0101] FA 16:0 [outerChloroplastEnvelopeMembrane]

58. protein FATTY ACID EXPORT 1, chloroplastic (FAX1_h2)
   [FA0101] FA 18:0 [chloroplast] -> [FA0101] FA 18:0 [outerChloroplastEnvelopeMembrane]

59. Protein FATTY ACID EXPORT 1, chloroplastic (FAX1_h3)
   [FA0101] FA 18:1(9Z) [chloroplast] -> [FA0101] FA 18:1(9Z) [outerChloroplastEnvelopeMembrane]

60. transport, PC (Tr_GLE1)
   [GP0101] PC(16:0/18:2(9Z,12Z)) [cytosol] <-> [GP0101] PC(16:0/18:2(9Z,12Z)) [outerChloroplastEnvelopeMembrane]

61. transport, PC (Tr_GLE2)
   [GP0101] PC(18:1(9Z)_18:2(9Z,12Z)) [cytosol] <-> [GP0101] PC(18:1(9Z)_18:2(9Z,12Z)) [outerChloroplastEnvelopeMembrane]

62. transport, PC (Tr_GLE3)
   [GP0101] PC(18:2(9Z,12Z)/18:2(9Z,12Z)) [cytosol] <-> [GP0101] PC(18:2(9Z,12Z)/18:2(9Z,12Z)) [outerChloroplastEnvelopeMembrane]

63. transport, PA (Tr_TGD_1)
   [GP1001] PA(16:0/18:2(9Z,12Z)), eukaryotic [outerChloroplastEnvelopeMembrane] -> [GP1001] PA(16:0/18:2(9Z,12Z)), eukaryotic [chloroplastMembrane]
   Genes: ABCI14 and AT1G27695 and lcl_JAHRHJ020000009.1_prot_KAH9302187.1_2316 and PDE320 and ABCI15

64. transport, PA (Tr_TGD_3)
   [GP1001] PA(18:1(9Z)_18:2(9Z,12Z)) [outerChloroplastEnvelopeMembrane] -> [GP1001] PA(18:1(9Z)_18:2(9Z,12Z)) [chloroplastMembrane]
   Genes: ABCI14 and AT1G27695 and lcl_JAHRHJ020000009.1_prot_KAH9302187.1_2316 and PDE320 and ABCI15

65. transport, PA (Tr_TGD_2)
   [GP1001] PA(18:2(9Z,12Z)/18:2(9Z,12Z)) [outerChloroplastEnvelopeMembrane] -> [GP1001] PA(18:2(9Z,12Z)/18:2(9Z,12Z)) [chloroplastMembrane]
   Genes: ABCI14 and AT1G27695 and lcl_JAHRHJ020000009.1_prot_KAH9302187.1_2316 and PDE320 and ABCI15

66. fatty acid binding proteins (ABCAT_h4)
   [FA0705] CoA 18:2(9Z,12Z) [Linoleoyl-CoA] [chloroplastMembrane] -> [FA0705] CoA 18:2(9Z,12Z) [Linoleoyl-CoA] [cytosol]

67. fatty acid binding proteins (ABCAT_h5)
   [FA0705] CoA 18:3(9Z,12Z,15Z) [Linolenoyl-CoA] [chloroplastMembrane] -> [FA0705] CoA 18:3(9Z,12Z,15Z) [Linolenoyl-CoA] [cytosol]

68. transport, beta-GG (Tr_beta-GG_c)
   3-beta-D-Galactosyl-sn-glycerol [chloroplast] <-> 3-beta-D-Galactosyl-sn-glycerol [cytosol]

69. transport, OPDA (Tr_OPDA_c1)
   [FA0201] FA 18:4;O [(15Z)-12-Oxophyto-10,15-dienoate] [chloroplastMembrane] <-> [FA0201] FA 18:4;O [(15Z)-12-Oxophyto-10,15-dienoate] [cytosol]

70. transport, tRNA (Tr_tRNA)
   tRNA(Glu) [cytosol] <-> tRNA(Glu) [chloroplast]

71. adomet / adohcy exchange (Tr_aMet_ahCys)
   S-Adenosylmethionine [chloroplast] + Adenosylhomocysteine [cytosol] <-> Adenosylhomocysteine [chloroplast] + S-Adenosylmethionine [cytosol]
   Note: see doi.org/10.1104/pp.106.086975 , doi.org/10.3389/fpls.2021.643403

72. Ammonia transporter (Tr_nh4)
   Ammonia [cytosol] -> Ammonia [chloroplast]

73. Xanthoxin transporter, precursor for ABA production (Tr_xanth)
   Xanthoxin [chloroplast] -> Xanthoxin [cytosol]
   Note: 10.1073/pnas.2502160122

74. p-ABA transporter, precursor for THF production (Tr_pABA)
   4-Aminobenzoate; p-ABA [chloroplast] -> 4-Aminobenzoate; p-ABA [cytosol] + THF biosynthesis ex-/import constraint [chloroplast]
   Note: 10.1111/j.1399-3054.2006.00587.x

75. Tr_THF
   5,6,7,8-Tetrahydrofolate [cytosol] + THF biosynthesis ex-/import constraint [chloroplast] <-> 5,6,7,8-Tetrahydrofolate [chloroplast]
   Note: 10.1111/j.1399-3054.2006.00587.x

76. trans-zeatin riboside transporter, precursor for zeatin/cytokininin production (Tr_tZrib)
   trans-Zeatin riboside [chloroplast] -> trans-Zeatin riboside [cytosol]

77. riboflavin transporter (Tr_riboflav)
   Riboflavin [chloroplast] -> Riboflavin [cytosol]
   Note: Riboflavin produced in chloroplasts and metabolized in plastid, cytosol, mitochondrion according to Sandoval et al 2008 ( 10.1074/jbc.M803416200 )

78. 2-Oxoglutaramate transporter (Tr_oxgl)
   2-Oxoglutaramate [cytosol] -> 2-Oxoglutaramate [chloroplast]

79. 2-Oxosuccinamate transporter (Tr_oxsuc)
   2-Oxosuccinamate [cytosol] -> 2-Oxosuccinamate [chloroplast]

80. Transport of Deoxycytidine from rest of the cell (Tr_dCyt)
   Deoxycytidine [cytosol] -> Deoxycytidine [chloroplast]
   Note: Cytidine synthesis occurs in the cytosol exclusively, but the reactions downstream are identified in chloroplast

81. Transport of dCMP from rest of the cell (Tr_dCMP)
   dCMP [cytosol] -> dCMP [chloroplast]
   Note: Cytidine synthesis occurs in the cytosol exclusively, but the reactions downstream are identified in chloroplast

82. Sucrose transporter (Tr_suc)
   Sucrose [cytosol] -> Sucrose [chloroplast]
   Genes: AT5G59250

83. 3-Aminopropanal transporter (Tr_3APr)
   3-Aminopropanal [cytosol] -> 3-Aminopropanal [chloroplast]
   Note: Uniprot information of subcellular localization of enzymes producing or consuming 3-Aminopropanal

84. Transport of Lactoylglutathione to rest of the cell (Tr_SLG)
   (R)-S-Lactoylglutathione [chloroplast] -> (R)-S-Lactoylglutathione [cytosol]
   Note: Evidence for production exists (Q8W593); further pathway unclear; export for metabolism in mitochondria

85. Transport of Methylglyoxal from rest of the cell (Tr_MetGlyox)
   Methylglyoxal [cytosol] -> Methylglyoxal [chloroplast]
   Note: There is evidence for de-toxification of Methylglyoxal, so add import

86. Transport of alpha,alpha-Trehalose to rest of the cell (Tr_mycose)
   alpha,alpha-Trehalose [chloroplast] -> alpha,alpha-Trehalose [cytosol]

87. Transport of GDP-L-fucose to rest of the cell (Tr_GDPfuc)
   GDP-L-fucose [chloroplast] -> GDP-L-fucose [cytosol]
   Note: required for cell wall biosynthesis doi.org/10.1104/pp.103.022368

88. Transport of Octanoic acid to rest of the cell (Tr_octa)
   Octanoic acid [chloroplast] -> Octanoic acid [cytosol]
   Note: Evidence for enzymes producing is there, but furhter fate is unclear

89. Transport of Decanoic acid to rest of the cell (Tr_deca)
   Decanoic acid [chloroplast] -> Decanoic acid [cytosol]
   Note: Evidence for enzymes producing is there, but furhter fate is unclear

90. Transport of Dodecanoic acid to rest of the cell (Tr_dodeca)
   Dodecanoic acid [chloroplast] -> Dodecanoic acid [cytosol]
   Note: Evidence for enzymes producing is there, but furhter fate is unclear

91. Transport of Tetradecanoic acid to rest of the cell (Tr_tetradeca)
   Tetradecanoic acid [chloroplast] -> Tetradecanoic acid [cytosol]
   Note: Evidence for enzymes producing is there, but furhter fate is unclear

92. Transport of 9beta-Pimara-7,15-diene to rest of the cell (Tr_pimDiene)
   9beta-Pimara-7,15-diene [chloroplast] -> 9beta-Pimara-7,15-diene [cytosol]
   Note: precursor for oryzallexins, but further pathway's sub-cellular localization unknown doi.org/10.1111/j.1365-313x.2010.04408.x

93. Transport of Sandaracopimaradiene to rest of the cell (Tr_sandar)
   (+)-Sandaracopimaradiene [chloroplast] -> (+)-Sandaracopimaradiene [cytosol]
   Note: precursor for oryzallexins, but further pathway's sub-cellular localization unknown dx.doi.org/10.1104/pp.111.187518

94. Transport of ent-Isokaurene to rest of the cell (Tr_entIkaur)
   ent-Isokaurene [chloroplast] -> ent-Isokaurene [cytosol]
   Note: Diterpene synthesized in chloroplasts, but further pathway's sub-cellular localization unknown 10.1016/j.febslet.2011.09.038

95. Transport of primary fluorescent chlorophyll catabolite to rest of the cell (Tr_chlCat)
   Primary fluorescent chlorophyll catabolite [chloroplast] -> Primary fluorescent chlorophyll catabolite [cytosol]

96. Transport of ent-kaurene to rest of the cell (Tr_kaur)
   ent-Kaurene [chloroplast] -> ent-Kaurene [cytosol]

97. Transport of alpha-Tocopherol to rest of the cell (Tr_vitE)
   alpha-Tocopherol [chloroplast] -> alpha-Tocopherol [cytosol]

98. Transport of Pyridoxal phosphate; vitamin B6 from rest of the cell (Tr_PLP)
   Pyridoxal phosphate [cytosol] -> Pyridoxal phosphate [chloroplast]
   Note: Biosynthesis is cytosolic (doi.org/10.1073/pnas.0506228102) but B6 and enzymes interconverting its vitamers have been found in chloroplasts (e.g. doi.org/10.1016/j.plaphy.2010.10.003)

99. Diffusion of selenate (analogously to SO4) (Tr_SeO4)
   Selenate [cytosol] <-> Selenate [chloroplast]

100. Transport of Selenohomocysteine (Tr_SeHcys)
   Selenohomocysteine [chloroplast] -> Selenohomocysteine [cytosol]

101. Choline transporter (Tr_choline)
   Choline [cytosol] -> Choline [chloroplast]
   Note: 10.1006/MBEN.2000.0158

102. transport of tryptophan (Tr_Trp)
   L-Tryptophan [chloroplast] -> Melatonin biosynthesis ex-/import constraint [chloroplast] + L-Tryptophan [cytosol]

103. transport of serotonin (Tr_serotonin)
   Melatonin biosynthesis ex-/import constraint [chloroplast] + Serotonin [cytosol] -> Serotonin [chloroplast]

104. transport of 5-methoxytryptamine (Tr_5MT)
   Melatonin biosynthesis ex-/import constraint [chloroplast] + 5-Methoxytryptamine [cytosol] -> 5-Methoxytryptamine [chloroplast]

105. transport of N-Acetylserotonin (Tr_NAS)
   N-Acetylserotonin [chloroplast] -> Melatonin precursor export pseudo metabolite [chloroplast] + N-Acetylserotonin [cytosol]

106. transport of melatonin (Tr_melatonin)
   Melatonin [chloroplast] -> Melatonin precursor export pseudo metabolite [chloroplast] + Melatonin [cytosol]

107. CO diffusion of the chloroplast (Tr_CO)
   CO [chloroplast] -> CO [cytosol]
   Note: Unclear fate; let CO be exported

108. Transport of Putrescine to rest of the cell (Tr_putr)
   Putrescine [chloroplast] -> Putrescine [cytosol]
   Note: Necessary based on enzymes producing/consuming putrescine

109. Transport of Succinate to rest of the cell (Tr_Succ)
   Succinate [chloroplast] -> Succinate [cytosol]
   Note: Fate of succinate in chloroplasts of plants is unknown; export it

110. Transport of myo-Inositol to rest of the cell (Tr_MI)
   myo-Inositol [chloroplast] -> myo-Inositol [cytosol]
   Note: Known to be shared in the whole plant doi.org/10.1105/tpc.10.5.753 doi.org/10.1111/j.1365-3040.1996.tb00023.x

111. t TPT DAP (tPT_DAP)
   Orthophosphate [cytosol] + Dihydroxyacetone phosphate [chloroplast] + 3-Phosphoglycerate [cytosol] -> Orthophosphate [chloroplast] + Dihydroxyacetone phosphate [cytosol] + 3-Phosphoglycerate [chloroplast]

112. TP/Pi translocator (Tr_TPT1)
   Orthophosphate [cytosol] + 3-Phosphoglycerate [chloroplast] <-> Orthophosphate [chloroplast] + 3-Phosphoglycerate [cytosol]

113. t TPT G3P (tPT_G3P)
   Orthophosphate [cytosol] + Glyceraldehyde 3-phosphate [chloroplast] + 3-Phosphoglycerate [cytosol] -> Orthophosphate [chloroplast] + Glyceraldehyde 3-phosphate [cytosol] + 3-Phosphoglycerate [chloroplast]